# Fructose and mannose metabolism - Sphingobium sp. EP60837
KEGG pathway sphb00051
Organism: Sphingobium sp. EP60837 (Prokaryotes > Bacteria > Alphaproteobacteria > Sphingobium)
Derived from the reference map by orthology, which does not show that the pathway is active here.
Class: Metabolism > Carbohydrate metabolism

[GDP-Man biosynthesis, Fru-6P => GDP-Man (module M01000, complete in this genome)]
Step 1: D-Fructose 6-phosphate <=> D-Mannose 6-phosphate. D-Mannose 6-phosphate <=> D-Fructose 6-phosphate (R00772, EC 5.3.1.8). Catalysed by mannose-1-phosphate guanylyltransferase / mannose-6-phosphate isomerase: algA (EP837_00906).
Step 2: D-Mannose 6-phosphate <=> D-Mannose 1-phosphate (R01818, EC 5.4.2.8). Catalysed by phosphomannomutase: manB (EP837_01474).
Step 3: D-Mannose 1-phosphate => GDP-mannose. GTP + D-Mannose 1-phosphate <=> Diphosphate + GDP-mannose (R00885, EC 2.7.7.13). Catalysed by mannose-1-phosphate guanylyltransferase / mannose-6-phosphate isomerase: algA.

[Further reactions]
  GDP-mannose => GDP-4-dehydro-6-deoxy-D-mannose. GDP-mannose <=> GDP-4-dehydro-6-deoxy-D-mannose + H2O (R00888, EC 4.2.1.47). Catalysed by GDPmannose 4,6-dehydratase: gmdS (EP837_02090), EP837_02093.
  D-Fructose 1,6-bisphosphate => D-Fructose 6-phosphate. D-Fructose 1,6-bisphosphate + H2O <=> D-Fructose 6-phosphate + Orthophosphate (R00762, EC 3.1.3.11). Catalysed by fructose-1,6-bisphosphatase II / sedoheptulose-1,7-bisphosphatase: EP837_01846.
  D-Fructose 1,6-bisphosphate <=> D-Glyceraldehyde 3-phosphate. D-Fructose 1,6-bisphosphate <=> Glycerone phosphate + D-Glyceraldehyde 3-phosphate (R01068, EC 4.1.2.13). Catalysed by fructose-bisphosphate aldolase, class I: aldO (EP837_02352).
  D-Glyceraldehyde 3-phosphate <=> Glycerone phosphate (R01015, EC 5.3.1.1). Catalysed by triosephosphate isomerase (TIM): tpiA (EP837_00619).
  D-Fructose 1-phosphate <=> Glycerone phosphate + D-Glyceraldehyde (R02568, EC 4.1.2.13). Catalysed by fructose-bisphosphate aldolase, class I: aldO.
  D-Mannose => D-Mannose 6-phosphate. Protein N(pi)-phospho-L-histidine + D-Mannose <=> Protein histidine + D-Mannose 6-phosphate (R02630, EC 2.7.1.191). Catalysed by mannose PTS system EIIA component: manX (EP837_00855).
  L-Rhamnose <=> L-Rhamnulose (R02437, EC 5.3.1.14). Catalysed by L-rhamnose isomerase / sugar isomerase: rhaA (EP837_02694).
  D-Sorbitol <=> D-Fructose. D-Sorbitol + NAD+ <=> D-Fructose + NADH + H+ (R00875, EC 1.1.1.14). Catalysed by L-iditol 2-dehydrogenase: sorD (EP837_03235).
  D-Allose 6-phosphate <=> D-Allulose 6-phosphate (R09030, EC 5.3.1.6). Catalysed by ribose 5-phosphate isomerase B: rpiB (EP837_00301), EP837_02766.

[Modules complete in this genome]
  GDP-Man biosynthesis, Fru-6P => GDP-Man (M01000)
